One subsystem of Lactobacillus plantarum strain CNW10 (Tjmoutinho/Lactobacillus), a genome-scale metabolic model of Lactiplantibacillus plantarum: 6 reactions and 5 genes.
The model file names no subsystems; reactions are grouped by the subsystem or pathway that their identifiers have in BiGG, VMH, KEGG or MetaCyc, so a group may be only a fragment of its pathway.

1. chenodeoxycholoyltaurine amidohydrolase, EC 3.5.1.24, 3.5.1.74
   H2O + Taurochenodeoxycholate <=> Taurine + Chenodiol  (cytosol)
   Genes: 1590_._202_._peg_._1443

2. Taurocholate amidohydrolase, EC 3.5.1.24
   H2O + Taurocholate <=> Taurine + Cholate  (cytosol)
   Genes: 1590_._202_._peg_._1443

3. Glycocholate amidohydrolase, EC 3.5.1.24
   H2O + Glycocholate <=> Glycine + Cholate  (cytosol)
   Genes: 1590_._202_._peg_._1443

4. Glycochenodeoxycholate amidohydrolase, EC 3.5.1.24
   H2O + Glycochenodeoxycholate <=> Glycine + Chenodiol  (cytosol)
   Genes: 1590_._202_._peg_._1443

5. 3alpha,7alpha,12alpha-trihydroxy-5beta-cholanoyl-CoA:propanoyl-CoA C-acyltransferase, EC 2.3.1.176
   Propionyl-CoA + Choloyl-CoA <=> CoA + 3alpha,7alpha,12alpha-Trihydroxy-5beta-24-oxocholestanoyl-CoA  (cytosol)
   Genes: 1590_._202_._peg_._1400 or 1590_._202_._peg_._154 or 1590_._202_._peg_._1786 or 1590_._202_._peg_._2288

6. Propanoyl-CoA:acetyl-CoA C-acyltransferase, EC 2.3.1.176
   Propionyl-CoA + Chenodeoxycholoyl-CoA <=> CoA + 3alpha,7alpha-Dihydroxy-5beta-24-oxocholestanoyl-CoA  (cytosol)
   Genes: 1590_._202_._peg_._1400 or 1590_._202_._peg_._154 or 1590_._202_._peg_._1786 or 1590_._202_._peg_._2288

Genes: 1590_._202_._peg_._1443, 1590_._202_._peg_._1400, 1590_._202_._peg_._154, 1590_._202_._peg_._1786, 1590_._202_._peg_._2288

Subsystem: Primary bile acid biosynthesis